P1_H8 (Mvgnu/glyclact): Membrane Lipid Metabolism
Organism: an organism or community that the file does not name
53 reactions and 15 genes.
The model file names no subsystems; reactions are grouped by the subsystem or pathway that their identifiers have in BiGG, VMH, KEGG or MetaCyc, so a group may be only a fragment of its pathway.

reaction | equation | compartment | EC | gene rule | PMID
Acyl-CoA dehydrogenase (octadecanoyl-CoA) | FAD + Stearoyl-CoA (n-C18:0CoA) <=> FADH2 + Trans-Octadec-2-enoyl-CoA | cytosol | - | BDPDOBOL_04251 | -
3-cis-2-trans-enoyl-CoA isomerase | Octadecenoyl-CoA (n-C18:1CoA) <=> Trans-Octadec-2-enoyl-CoA | cytosol | 5.3.3.8 | BDPDOBOL_00648 or BDPDOBOL_03923 | -
3-hydroxyacyl-CoA dehydratase (3-hydroxyoctadecanoyl-CoA) | (S)-3-Hydroxyoctadecanoyl-CoA <=> H2O + Trans-Octadec-2-enoyl-CoA | cytosol | 4.2.1.134, 4.2.1.17 | BDPDOBOL_00021 or BDPDOBOL_00648 or BDPDOBOL_03923 | -
3-cis-2-trans-enoyl-CoA isomerase | Tetradecenoyl-CoA (n-C14:1CoA) <=> Trans-Tetradec-2-enoyl-CoA | cytosol | 5.3.3.8 | BDPDOBOL_00648 or BDPDOBOL_03923 | -
Acyl-CoA dehydrogenase (tetradecanoyl-CoA) | FAD + Tetradecanoyl-CoA (n-C14:0CoA) <=> FADH2 + Trans-Tetradec-2-enoyl-CoA | cytosol | 1.3.3.6, 1.3.8.7, 1.3.8.8, 1.3.8.9, 1.3.99.-, 1.3.99.3 | BDPDOBOL_04251 | -
3-hydroxyacyl-CoA dehydratase (3-hydroxytetradecanoyl-CoA) | (S)-3-Hydroxytetradecanoyl-CoA <=> H2O + Trans-Tetradec-2-enoyl-CoA | cytosol | 4.2.1.17, 4.2.1.74 | BDPDOBOL_00021 or BDPDOBOL_00648 or BDPDOBOL_03923 | -
3-cis-2-trans-enoyl-CoA isomerase | Hexadecenoyl-CoA (n-C16:1CoA) <=> Trans-Hexadec-2-enoyl-CoA | cytosol | 5.3.3.8 | BDPDOBOL_00648 or BDPDOBOL_03923 | -
Acyl-CoA dehydrogenase (hexadecanoyl-CoA) | FAD + Palmitoyl-CoA (n-C16:0CoA) <=> FADH2 + Trans-Hexadec-2-enoyl-CoA | cytosol | 1.3.3.6, 1.3.8.7, 1.3.8.8, 1.3.8.9, 1.3.99.-, 1.3.99.3 | BDPDOBOL_04251 | -
3-hydroxyacyl-CoA dehydratase (3-hydroxyhexadecanoyl-CoA) | (S)-3-Hydroxyhexadecanoyl-CoA <=> H2O + Trans-Hexadec-2-enoyl-CoA | cytosol | 4.2.1.17, 4.2.1.74 | BDPDOBOL_00021 or BDPDOBOL_00648 or BDPDOBOL_03923 | -
3-hydroxyacyl-CoA dehydratase (3-hydroxypentanoyl-CoA) | 3-Hydroxypentoyl-CoA <=> H2O + Pent-2-enoyl-CoA | cytosol | - | BDPDOBOL_00648 | -
3-ketoacyl-CoA thiolase | 3-Oxododecanoyl-CoA + CoA => Acetyl-CoA + Decanoyl-CoA (n-C10:0CoA) | cytosol | - | BDPDOBOL_00020 or BDPDOBOL_03924 | -
Acetyl-CoA C-acetyltransferase | 2 Acetyl-CoA <=> Acetoacetyl-CoA + CoA | cytosol | 2.3.1.9 | BDPDOBOL_00020 or BDPDOBOL_01359 or BDPDOBOL_03924 | -
3-hydroxyacyl-CoA dehydrogenase (acetoacetyl-CoA) | Acetoacetyl-CoA + H+ + NADH <=> (S)-3-Hydroxybutanoyl-CoA + NAD+ | cytosol | 1.1.1.35 | BDPDOBOL_00021 or BDPDOBOL_03923 | -
3-hydroxyacyl-CoA dehydratase (3-hydroxybutanoyl-CoA) | (S)-3-Hydroxybutanoyl-CoA <=> Crotonoyl-CoA + H2O | cytosol | 4.2.1.150, 4.2.1.17, 4.2.1.55 | BDPDOBOL_00021 or BDPDOBOL_00648 or BDPDOBOL_03923 | -
3-hydroxyacyl-CoA dehydrogenase (acetoacetyl-CoA) | (S)-3-Hydroxybutanoyl-CoA + NAD+ => Acetoacetyl-CoA + H+ + NADH | cytosol | 1.1.1.35 | BDPDOBOL_00021 or BDPDOBOL_03923 | -
3-ketoacyl-CoA thiolase | Acetoacetyl-CoA + CoA => 2 Acetyl-CoA | cytosol | 2.3.1.9 | BDPDOBOL_00020 or BDPDOBOL_03924 | -
Acetyl-CoA C-acyltransferase (butanoyl-CoA) (r) | Acetyl-CoA + Butanoyl-CoA <=> 3-Oxohexanoyl-CoA + CoA | cytosol | 2.3.1.16, 2.3.1.9 | BDPDOBOL_00020 or BDPDOBOL_03924 | -
3-ketoacyl-CoA thiolase | 3-Oxohexanoyl-CoA + CoA => Acetyl-CoA + Butanoyl-CoA | cytosol | - | BDPDOBOL_00020 or BDPDOBOL_03924 | -
Acetyl-CoA C-acyltransferase (hexanoyl-CoA) (r) | Acetyl-CoA + Hexanoyl-CoA (n-C6:0CoA) <=> 3-Oxooctanoyl-CoA + CoA | cytosol | 2.3.1.9 | BDPDOBOL_00020 or BDPDOBOL_03924 | -
3-ketoacyl-CoA thiolase | 3-Oxooctanoyl-CoA + CoA => Acetyl-CoA + Hexanoyl-CoA (n-C6:0CoA) | cytosol | - | BDPDOBOL_00020 or BDPDOBOL_03924 | -
Acetyl-CoA C-acyltransferase (octanoyl-CoA) (r) | Acetyl-CoA + Octanoyl-CoA (n-C8:0CoA) <=> 3-Oxodecanoyl-CoA + CoA | cytosol | 2.3.1.16, 2.3.1.9 | BDPDOBOL_00020 or BDPDOBOL_03924 | -
3-ketoacyl-CoA thiolase | 3-Oxodecanoyl-CoA + CoA => Acetyl-CoA + Octanoyl-CoA (n-C8:0CoA) | cytosol | - | BDPDOBOL_00020 or BDPDOBOL_03924 | -
Acetyl-CoA C-acyltransferase (decanoyl-CoA) (r) | Acetyl-CoA + Decanoyl-CoA (n-C10:0CoA) <=> 3-Oxododecanoyl-CoA + CoA | cytosol | 2.3.1.9 | BDPDOBOL_00020 or BDPDOBOL_03924 | -
3-hydroxyacyl-CoA dehydrogenase (3-oxododecanoyl-CoA) | 3-Oxododecanoyl-CoA + H+ + NADH <=> (S)-3-Hydroxydodecanoyl-CoA + NAD+ | cytosol | 1.1.1.211, 1.1.1.35 | BDPDOBOL_00021 or BDPDOBOL_03923 | -
3-hydroxyacyl-CoA dehydratase (3-hydroxydodecanoyl-CoA) | (S)-3-Hydroxydodecanoyl-CoA <=> Trans-Dodec-2-enoyl-CoA + H2O | cytosol | 4.2.1.17, 4.2.1.74 | BDPDOBOL_00021 or BDPDOBOL_00648 or BDPDOBOL_03923 | -
Acyl-CoA dehydrogenase (dodecanoyl-CoA) | Dodecanoyl-CoA (n-C12:0CoA) + FAD <=> Trans-Dodec-2-enoyl-CoA + FADH2 | cytosol | 1.3.3.6, 1.3.8.7, 1.3.8.8, 1.3.99.-, 1.3.99.3 | BDPDOBOL_04251 | -
3-hydroxyacyl-CoA dehydrogenase (3-oxododecanoyl-CoA) | (S)-3-Hydroxydodecanoyl-CoA + NAD+ => 3-Oxododecanoyl-CoA + H+ + NADH | cytosol | 1.1.1.211, 1.1.1.35 | BDPDOBOL_00021 or BDPDOBOL_03923 | -
Acetyl-CoA C-acyltransferase (dodecanoyl-CoA) (r) | Acetyl-CoA + Dodecanoyl-CoA (n-C12:0CoA) <=> 3-Oxotetradecanoyl-CoA + CoA | cytosol | 2.3.1.16, 2.3.1.9 | BDPDOBOL_00020 or BDPDOBOL_03924 | -
3-ketoacyl-CoA thiolase | 3-Oxotetradecanoyl-CoA + CoA => Acetyl-CoA + Dodecanoyl-CoA (n-C12:0CoA) | cytosol | - | BDPDOBOL_00020 or BDPDOBOL_03924 | -
Acetyl-CoA C-acyltransferase (tetradecanoyl-CoA) (r) | Acetyl-CoA + Tetradecanoyl-CoA (n-C14:0CoA) <=> 3-Oxohexadecanoyl-CoA + CoA | cytosol | 2.3.1.155, 2.3.1.16, 2.3.1.9 | BDPDOBOL_00020 or BDPDOBOL_03924 | -
3-ketoacyl-CoA thiolase | 3-Oxohexadecanoyl-CoA + CoA => Acetyl-CoA + Tetradecanoyl-CoA (n-C14:0CoA) | cytosol | - | BDPDOBOL_00020 or BDPDOBOL_03924 | -
Acetyl-CoA acyltransferase (hexadecanoyl-CoA), (r) | 3-Oxooctadecanoyl-CoA + CoA <=> Acetyl-CoA + Palmitoyl-CoA (n-C16:0CoA) | cytosol | - | BDPDOBOL_00020 or BDPDOBOL_03924 | -
Acetyl-CoA carboxylase | Acetyl-CoA + ATP + Bicarbonate => ADP + H+ + Malonyl CoA + Phosphate | cytosol | 6.4.1.2 | (BDPDOBOL_00937 and BDPDOBOL_00938 and BDPDOBOL_01523) or (BDPDOBOL_00038 and BDPDOBOL_00937 and BDPDOBOL_00938 and BDPDOBOL_01523) | -
Malonyl-CoA-ACP transacylase | Acyl carrier protein + Malonyl CoA <=> CoA + Malonyl-[acyl-carrier protein] | cytosol | 2.3.1.-, 2.3.1.0, 2.3.1.39, 2.3.1.85, 2.3.1.86 | BDPDOBOL_02467 or BDPDOBOL_02881 or BDPDOBOL_02994 or (BDPDOBOL_02467 and BDPDOBOL_02469) | -
3-hydroxyacyl-CoA dehydrogenase (3-oxohexadecanoyl-CoA) | 3-Oxohexadecanoyl-CoA + H+ + NADH <=> (S)-3-Hydroxyhexadecanoyl-CoA + NAD+ | cytosol | 1.1.1.211, 1.1.1.35 | BDPDOBOL_00021 or BDPDOBOL_03923 | -
3-hydroxyacyl-CoA dehydrogenase (3-oxohexadecanoyl-CoA) | (S)-3-Hydroxyhexadecanoyl-CoA + NAD+ => 3-Oxohexadecanoyl-CoA + H+ + NADH | cytosol | 1.1.1.211, 1.1.1.35 | BDPDOBOL_00021 or BDPDOBOL_03923 | -
3-hydroxyacyl-CoA dehydrogenase (3-oxotetradecanoyl-CoA) | 3-Oxotetradecanoyl-CoA + H+ + NADH <=> (S)-3-Hydroxytetradecanoyl-CoA + NAD+ | cytosol | 1.1.1.211, 1.1.1.35 | BDPDOBOL_00021 or BDPDOBOL_03923 | -
3-hydroxyacyl-CoA dehydrogenase (3-oxotetradecanoyl-CoA) | (S)-3-Hydroxytetradecanoyl-CoA + NAD+ => 3-Oxotetradecanoyl-CoA + H+ + NADH | cytosol | 1.1.1.211, 1.1.1.35 | BDPDOBOL_00021 or BDPDOBOL_03923 | -
Acyl-CoA dehydrogenase (octanoyl-CoA) | FAD + Octanoyl-CoA (n-C8:0CoA) <=> FADH2 + Trans-Oct-2-enoyl-CoA | cytosol | 1.3.3.6, 1.3.8.7, 1.3.8.8, 1.3.99.-, 1.3.99.3 | BDPDOBOL_04251 | -
3-hydroxyacyl-CoA dehydratase (3-hydroxyoctanoyl-CoA) | (S)-3-Hydroxyoctanoyl-CoA <=> H2O + Trans-Oct-2-enoyl-CoA | cytosol | 4.2.1.17, 4.2.1.74 | BDPDOBOL_00021 or BDPDOBOL_00648 or BDPDOBOL_03923 | -
3-hydroxyacyl-CoA dehydrogenase (3-oxodecanoyl-CoA) | 3-Oxodecanoyl-CoA + H+ + NADH <=> (S)-3-Hydroxydecanoyl-CoA + NAD+ | cytosol | 1.1.1.211, 1.1.1.35 | BDPDOBOL_00021 or BDPDOBOL_03923 | -
3-hydroxyacyl-CoA dehydratase (3-hydroxydecanoyl-CoA) | (S)-3-Hydroxydecanoyl-CoA <=> Trans-Dec-2-enoyl-CoA + H2O | cytosol | 4.2.1.17, 4.2.1.74 | BDPDOBOL_00021 or BDPDOBOL_00648 or BDPDOBOL_03923 | -
Acyl-CoA dehydrogenase (decanoyl-CoA) | Decanoyl-CoA (n-C10:0CoA) + FAD <=> Trans-Dec-2-enoyl-CoA + FADH2 | cytosol | 1.3.99.3 | BDPDOBOL_04251 | -
3-hydroxyacyl-CoA dehydrogenase (3-oxodecanoyl-CoA) | (S)-3-Hydroxydecanoyl-CoA + NAD+ => 3-Oxodecanoyl-CoA + H+ + NADH | cytosol | 1.1.1.211, 1.1.1.35 | BDPDOBOL_00021 or BDPDOBOL_03923 | -
Acyl-CoA dehydrogenase (hexanoyl-CoA) | FAD + Hexanoyl-CoA (n-C6:0CoA) <=> FADH2 + Trans-Hex-2-enoyl-CoA | cytosol | 1.3.99.3 | BDPDOBOL_04251 | -
3-hydroxyacyl-CoA dehydratase (3-hydroxyhexanoyl-CoA) | (S)-3-Hydroxyhexanoyl-CoA <=> H2O + Trans-Hex-2-enoyl-CoA | cytosol | 4.2.1.17, 4.2.1.74 | BDPDOBOL_00021 or BDPDOBOL_00648 or BDPDOBOL_03923 | -
3-hydroxyacyl-CoA dehydrogenase (3-oxooctanoyl-CoA) | 3-Oxooctanoyl-CoA + H+ + NADH <=> (S)-3-Hydroxyoctanoyl-CoA + NAD+ | cytosol | 1.1.1.211, 1.1.1.35 | BDPDOBOL_00021 or BDPDOBOL_03923 | -
3-hydroxyacyl-CoA dehydrogenase (3-oxooctanoyl-CoA) | (S)-3-Hydroxyoctanoyl-CoA + NAD+ => 3-Oxooctanoyl-CoA + H+ + NADH | cytosol | 1.1.1.211, 1.1.1.35 | BDPDOBOL_00021 or BDPDOBOL_03923 | -
Acyl-CoA dehydrogenase (butanoyl-CoA) | Butanoyl-CoA + FAD => Crotonoyl-CoA + FADH2 | cytosol | 1.3.3.6, 1.3.8.1, 1.3.8.7, 1.3.99.-, 1.3.99.3 | BDPDOBOL_04251 | -
3-hydroxyacyl-CoA dehydrogenase (3-oxohexanoyl-CoA) | 3-Oxohexanoyl-CoA + H+ + NADH <=> (S)-3-Hydroxyhexanoyl-CoA + NAD+ | cytosol | 1.1.1.211, 1.1.1.35 | BDPDOBOL_00021 or BDPDOBOL_03923 | -
3-hydroxyacyl-CoA dehydrogenase (3-oxohexanoyl-CoA) | (S)-3-Hydroxyhexanoyl-CoA + NAD+ => 3-Oxohexanoyl-CoA + H+ + NADH | cytosol | 1.1.1.211, 1.1.1.35 | BDPDOBOL_00021 or BDPDOBOL_03923 | -
3-hydroxyacyl-CoA dehydrogenase (3-oxooctadecanoyl-CoA), peroxisomal | 3-Oxooctadecanoyl-CoA + H+ + NADH <=> (S)-3-Hydroxyoctadecanoyl-CoA + NAD+ | cytosol | 1.1.1.35 | BDPDOBOL_00021 or BDPDOBOL_03923 | -
3-hydroxyacyl-CoA dehydrogenase (3-oxooctadecanoyl-CoA) | (S)-3-Hydroxyoctadecanoyl-CoA + NAD+ => 3-Oxooctadecanoyl-CoA + H+ + NADH | cytosol | 1.1.1.35 | BDPDOBOL_00021 or BDPDOBOL_03923 | -